Entner-Doudoroff pathway III (semi-phosphorylative) in an organism or community that the file does not name
Subsystem of VYCS01-draft (chinnyy/Gapseq_sponge_MAGs), a genome-scale metabolic model of an organism or community that the file does not name. It holds 7 reactions and 2 genes.

- 2-Phospho-D-glycerate <=> H2O + Phosphoenolpyruvate in the cytosol. 2-phospho-D-glycerate hydro-lyase (phosphoenolpyruvate-forming) (EC 4.2.1.11), encoded by contig_1_273731_274933.
- H2O + Gluconolactone => H+ + GLCN in the cytosol. D-Glucono-1,5-lactone lactonohydrolase (EC 3.1.1.17, 3.1.1.18), encoded by contig_1_441143_443317.
- H2O + L-Arabinono-1,5-lactone => H+ + L-Arabinonate in the cytosol. L-Arabinono-1,5-lactone lactonohydrolase (EC 3.1.1.17, 3.1.1.18), encoded by contig_1_441143_443317.
- H2O + L-Gulonolactone <=> H+ + Gulonate in the cytosol. L-Gulono-1,4-lactone lactonohydrolase (EC 3.1.1.17, 3.1.1.18), encoded by contig_1_441143_443317.
- H2O + 2-Oxepanone => H+ + 6-Hydroxyhexanoate in the cytosol. epsilon-Caprolactone lactonohydrolase (EC 3.1.1.17, 3.1.1.18), encoded by contig_1_441143_443317.
- 3-Phospho-D-erythronate <=> H2O + Phosphoenol-4-deoxy-3-tetrulosonate in the cytosol. 3-Phospho-D-erythronate hydro-lyase (EC 4.2.1.11), encoded by contig_1_273731_274933.
- H2O + Dehydroascorbate => 2,3-Dioxo-L-gulonate in the cytosol. L-Dehydroascorbate lactonohydrolase (EC 3.1.1.17, 3.1.1.18), encoded by contig_1_441143_443317.

Genes: contig_1_273731_274933, contig_1_441143_443317